One subsystem of reduced_model_ZeLa_P2_Bio146 (LewisLabUCSD/iCHO3K), a genome-scale metabolic model of an organism or community that the file does not name: 6 reactions and 9 genes.

reaction | equation | compartment | EC | gene rule | PMID
glutamine synthetase | atp c10h12n5o13p3 + ammonium + l-glutamate(1-) -> H+ + l-glutamine + phosphate + adp c10h12n5o10p2 | cytosol | 6.3.1.2 | Glul or LOC100689337 | -
glutamate dehydrogenase (NAD) (mitochondrial) | h2o + l-glutamate(1-) + NAD+ <-> ammonium + H+ + 2-oxoglutarate + NADH | mitochondrion | - | Glud1 | -
glutamate dehydrogenase (NADP), mitochondrial | h2o + l-glutamate(1-) + NADP+ <-> ammonium + H+ + 2-oxoglutarate + NADPH | mitochondrion | 1.4.1.13, 1.4.1.3, 1.4.1.4 | Glud1 | -
glutathione oxidoreductase | H+ + NADPH + oxidized glutathione -> 2 reduced glutathione + NADP+ | cytosol | - | Gsr | -
glutathione oxidoreductase | H+ + NADPH + oxidized glutathione -> NADP+ + 2 reduced glutathione | mitochondrion | 1.8.1.7 | Gsr | -
4-Aminobutyraldehyde:NAD+ oxidoreductase Urea cycle and metabolism of amino groups EC:1.2.1.3 | h2o + NADP+ + 4-aminobutanal <-> 2 H+ + NADPH + 4-aminobutanoate | mitochondrion | - | LOC100757658 or Aldh2 or Aldh1b1 or Aldh9a1 or Aldh7a1 | -

Subsystem: GLUTAMATE METABOLISM